One subsystem of AGORA 1.03 Bacillus amyloliquefaciens subsp. amyloliquefaciens DC-12, a genome-scale metabolic model of Bacillus amyloliquefaciens subsp. amyloliquefaciens DC-12: 6 reactions and 7 genes.

1. Propanoate:CoA ligase (AMP-forming) irreversible
   ATP + H+ + propionate -> Propinol adenylate + Diphosphate  (cytosol)
   Genes: g.207940.CDS.2398

2. Propinol Adenylate:Coa Ligase (AMP-Forming) Ec:6.2.1.17 Ec:6.2.1.1
   Propinol adenylate + CoA <-> AMP + H+ + Propanoyl-CoA  (cytosol)
   Genes: g.207940.CDS.2398

3. D-Glyceraldehyde:NAD+ Oxidoreductase Ec:1.2.1.3
   D-Glyceraldehyde + H2O + NAD+ <-> D-glycerate + 2 H+ + NADH  (cytosol)
   Genes: g.207940.CDS.2559 or g.207940.CDS.2766 or g.207940.CDS.992 or g.207940.CDS.3374

4. ATP:(R)-Glycerate 3-Phosphotransferase Ec:2.7.1.31
   ATP + D-glycerate -> 3-Phospho-D-glycerate + ADP + H+  (cytosol)
   Genes: g.207940.CDS.3945

5. Isocitrate:NADP+ Oxidoreductase (Decarboxylating) Ec:1.1.1.42
   Isocitrate + NADP+ <-> oxalatosuccinate(3-) + H+ + NADPH  (cytosol)
   Genes: g.207940.CDS.2150

6. Oxalosuccinate:NADP+ Oxidoreductase (Decarboxylating) Ec:1.1.1.42
   oxalatosuccinate(3-) + H+ -> 2-Oxoglutarate + CO2  (cytosol)
   Genes: g.207940.CDS.2150

Genes: g.207940.CDS.2150, g.207940.CDS.2398, g.207940.CDS.3945, g.207940.CDS.2559, g.207940.CDS.2766, g.207940.CDS.992, g.207940.CDS.3374

Subsystem: Unassigned